AGORA2 Streptococcus mutans ST6, a genome-scale metabolic model of Streptococcus mutans ST6: subsystems with one or two reactions

Benzoate degradation
- 2-Hydroxymuconate ⇌ 4-Oxalocrotonate in the cytosol. 4-oxalocrotonate tautomerase (EC 5.3.2.6), encoded by SMU85_RS02105.
- 2-Carboxy-2,5-dihydro-5-oxofuran-2-acetate + H+ → 5-Oxo-4,5-dihydrofuran-2-acetate + CO2 in the cytosol. 4-carboxymuconolactone decarboxylase (EC 4.1.1.44), encoded by (SMU85_RS01690 or WP_002287474.1) or WP_002262054.1.

Zeatin biosynthesis
- ATP + Dimethylallyl diphosphate + H+ ⇌ Isopentenyladenosine-5-triphosphate + Diphosphate in the cytosol. 2-Isopentenyl-diphosphate:ATP delta2-isopentenyltransferase, encoded by WP_002268764.1 or SMU85_RS04345.
- ADP + Dimethylallyl diphosphate + H+ ⇌ Isopnetenyladenosine-5-diphosphate + Diphosphate in the cytosol. 2-Isopentenyl-diphosphate:ADP delta2-isopentenyltransferase, encoded by SMU85_RS04345 or WP_002268764.1.

Carbon fixation pathways in prokaryotes
- 3-hydroxypropanoyl-CoA(4-) ⇌ H2O + acryloyl-CoA(4-) in the cytosol. 3-Hydroxypropionyl-CoA hydro-lyase, encoded by WP_002279164.1.

Aminobenzoate degradation
- 4-nitrophenyl phosphate(2-) + H2O → H+ + phosphate + 4-Hydroxynitrobenzene, p-Nitrophenol in the cytosol. 4-Nitrophenyl phosphate phosphohydrolase (EC 3.1.3.1, 3.1.3.2, 3.1.3.41), encoded by I6L88_RS05345.
- Benzamide + H2O → benzoate + Ammonium in the cytosol. Acylamide aminohydrolase (EC 3.5.1.4), encoded by SMU85_RS03920.

Steroid metabolism
- Acetyl-CoA + cortisol ⇌ CoA + Hydrocortisone acetate in the cytosol. Acetyl-CoA:cortisol O-acetyltransferase, encoded by WP_002265713.1.

Biotin metabolism
- Holocarboxylase (biotin covalent bound to Lys residue of apoC) + ATP + Bicarbonate → ADP + Carboxybiotin-carboxyl-carrier protein + H+ + phosphate in the cytosol. biotin-carboxyl-carrier-protein:carbon-dioxide ligase (ADP-forming), encoded by (SMU85_RS06160 and SMU85_RS06170 and SMU85_RS09040 and unknown gene) or WP_002297771.1.

Atrazine degradation
- Biuret + H2O ⇌ Allophanate + Ammonium in the cytosol. biuret amidohydrolase, encoded by SMU85_RS06520 or WP_002294310.1.
- Biuret + H2O + H+ ⇌ CO2 + Ammonium + Urea in the cytosol. Biuret amidohydrolase, encoded by WP_002294310.1 or SMU85_RS06520.

C5-branched dibasic acid metabolism
- (3S)-Citryl-CoA ⇌ Acetyl-CoA + H+ + Oxaloacetate in the cytosol. (3S)-citryl-CoA oxaloacetate-lyase (acetyl-CoA-forming), encoded by WP_002282878.1.
- 2-Oxobutanoate + CO2 ⇌ H+ + Methyloxaloacetate in the cytosol. methyloxaloacetate carboxy-lyase (2-oxobutanoate-forming), encoded by WP_050542353.1 or SMU85_RS04205.

Toluene degradation
- 4-Methylmuconolactone ⇌ 3-Methylmuconolactone in the cytosol. 4-Carboxymethyl-4-methylbut-2-en-1,4-olide methylmutase, encoded by WP_002297770.1.

Methane metabolism
- hydroxymethylglutathione + NAD+ ⇌ S-formylglutathionate(1-) + H+ + NADH in the cytosol. formaldehyde dehydrogenase (EC 1.1.1, 1.1.1.284), encoded by I6L88_RS09435 or SMU85_RS06580.
- S-(hydroxymethyl)glutathione(1-) + NADP+ ⇌ S-formylglutathionate(1-) + H+ + NADPH in the cytosol. S-(hydroxymethyl)glutathione:NADP+ oxidoreductase (EC 1.1.1.284), encoded by SMU85_RS06580 or I6L88_RS09435.

Bile acid metabolism
- Glycodeoxycholic Acid + H2O → deoxycholic acid + Glycine + H+ in the extracellular space. Glycodeoxycholate hydrolysis by bile salt hydrolase (EC 3.5.1.24), encoded by WP_032537580.1 or SMU85_RS01700.
- H2O + Taurodeoxycholic acid → deoxycholic acid + Taurine in the extracellular space. Taurodeoxycholate hydrolysis by bile salt hydrolase (EC 3.5.1.24), encoded by SMU85_RS01700 or WP_032537580.1.

tRNA Charging
- L-Glutamyl-tRNA(Glu) + H+ + NADPH → L-Glutamate 1-semialdehyde + NADP+ + tRNA (Glu) in the cytosol. glutamyl-tRNA reductase (EC 1.2.1.70), no gene assigned.
- ATP + L-glutamate + tRNA (Glu) → AMP + L-Glutamyl-tRNA(Glu) + Diphosphate in the cytosol. Glutamyl-tRNA synthetase (EC 6.1.1.17), encoded by SMU85_RS02390.

Geraniol degradation
- H2O + NAD+ + trans-Citral ⇌ Geranic acid + 2 H+ + NADH in the cytosol. geranial:NAD+ oxidoreductase, encoded by SMU85_RS04430 or I6L88_RS04405.

Biosynthesis of siderophore group nonribosomal peptides
- H2O + Isochorismate → 2,3-Dihydro-2,3-dihydroxybenzoate + Pyruvate in the cytosol. isochorismatase (EC 3.3.2.1), encoded by SMU85_RS00710 or WP_002278081.1 or WP_002268947.1.

Histone phosphorylation
- Protein serine ⇌ [Protein]-D-serine in the cytosol. [Protein]-L-serine epimerase, encoded by SMU85_RS06250 or racE.
- ATP + Protein histidine → ADP + H+ + Protein N-pros-phosphohistidine in the cytosol. ATP:protein-L-histidine N(pi)-phosphotransferase, encoded by SMU85_RS04520 or SMU85_RS00965 or WP_002298081.1.

Limonene and pinene degradation
- cis-2-Methyl-5-isopropylhexa-2,5-dienal + H2O + NAD+ ⇌ cis-2-Methyl-5-isopropylhexa-2,5-dienoic acid + 2 H+ + NADH in the cytosol. cis-2-Methyl-5-isopropylhexa-2,5-dienal dehydrogenase, encoded by SMU85_RS04430 or I6L88_RS04405.
- H2O + NAD+ + trans-2-Methyl-5-isopropylhexa-2,5-dienal ⇌ 2 H+ + NADH + trans-2-Methyl-5-isopropylhexa-2,5-dienoic acid in the cytosol. trans-2-Methyl-5-isopropylhexa-2,5-dienal dehydrogenase, encoded by I6L88_RS04405 or SMU85_RS04430.

Primary amine metabolism
- H2O + N-Methyl-2-oxoglutaramate ⇌ 2-Oxoglutarate + methylammonium in the cytosol. N-Methyl-2-oxoglutaramate methylamidohydrolase, encoded by WP_002298184.1 or SMU85_RS0109420.

Cyanoamino acid metabolism
- (Z)-Phenylacetaldehyde oxime ⇌ Benzyl cyanide + H2O in the cytosol. (Z)-phenylacetaldehyde-oxime hydro-lyase, encoded by SMU85_RS03515 or WP_002298236.1.

Oxidative phosphorylation
- H2O + Diphosphate → H+ + 2 phosphate in the cytosol. Inorganic Diphosphatase (EC 3.6.1.1), encoded by I6L88_RS01335 or SMU85_RS06395.

Lipoate metabolism
- ATP + Lipoate ⇌ lipoyl-AMP(1-) + Diphosphate in the cytosol. RE1944 (EC 2.3.1.65), encoded by SMU85_RS06465.

Carbon fixation in photosynthetic organisms
- H2O + Sedoheptulose 1,7-bisphosphate → phosphate + Sedoheptulose 7-phosphate in the cytosol. Sedoheptulose 1,7-bisphosphate 1-phosphohydrolase, encoded by SMU85_RS08065.

Selenoamino acid metabolism
- H2O + Se-Adenosylselenohomocysteine → Adenosine + Selenohomocysteine in the cytosol. Se-Adenosylselenohomocysteine Hydrolase (EC 3.3.1.1), encoded by SMU85_RS00710 or WP_002278081.1 or WP_002268947.1.

ROS detoxification
- 2 H+ + 2 superoxide → Hydrogen peroxide + O2 in the cytosol. Superoxide Dismutase (EC 1.15.1.1), encoded by SMU85_RS07470.
- Hydrogen peroxide + Reduced thioredoxin → 2 H2O + Oxidized thioredoxin in the cytosol. hydrogen peroxide reductase (thioredoxin) (EC 1.11.1.7), encoded by SMU85_RS04645 or WP_002297714.1.

Taurine and hypotaurine metabolism
- H2O + Hypotaurine + NAD+ ⇌ H+ + NADH + Taurine in the cytosol. Hypotaurine:NAD+ Oxidoreductase, encoded by WP_002297999.1.
- L-arginine + Taurine ⇌ Ornithine + Taurocyamine in the cytosol. L-arginine:taurine amidinotransferase, encoded by SMU85_RS08735.

Others
- ATP + Dephospho-CoA + H+ ⇌ Adenine + 2-(5-triphosphoribosyl)-3-dephospho-CoA in the cytosol. triphosphoribosyl-dephospho-CoA synthase, encoded by SMU85_RS06455 or upp or SMU85_RS06905.

CoA catabolism
- N-[(R)-pantothenoyl]-L-cysteinate + ATP ⇌ N-((R)-4-Phosphopantothenoyl)-L-cysteine + ADP + H+ in the cytosol. ATP:Pantothenate 4-Phosphotransferase (EC 2.7.1.33), encoded by SMU85_RS07320.

Bile acid synthesis
- NAD+ + 5beta-cholestane-3alpha,7alpha,26-triol ⇌ H+ + NADH + 3alpha,7alpha-dihydroxy-5beta-cholestan-26-al in the cytosol. Alcohol Dehydrogenase Bile Acid Biosynthesis, encoded by SMU85_RS04640 or SMU85_RS06535.